One subsystem of GCF_001406695.1 (pascalaldo/bigg_models_data), a genome-scale metabolic model of an organism or community that the file does not name: 43 reactions and 14 genes.
The model file names no subsystems; reactions are grouped by the subsystem or pathway that their identifiers have in BiGG, VMH, KEGG or MetaCyc, so a group may be only a fragment of its pathway.

1. Adenylate kinase (Inorganic triphosphate), EC 2.7.4.3
   AMP + Inorganic triphosphate ⇌ ADP + Diphosphate  (cytosol)
   Genes: CLOINNGCF_001406695_13260

2. Adenylate kinase (Inorganic triphosphate)
   AMP + Inorganic triphosphate ⇌ ADP + Diphosphate  (cytosol)
   Genes: CLOINNGCF_001406695_13260

3. NCAIR synthetase and NCAIR mutase
   5-amino-1-(5-phospho-D-ribosyl)imidazole + ATP + Bicarbonate → 5-amino-1-(5-phospho-D-ribosyl)imidazole-4-carboxylate + ADP + H+ + Phosphate  (cytosol)
   Genes: CLOINNGCF_001406695_14475

4. DTTP cytidine 5'-phosphotransferase
   Cytidine + DTTP ⇌ CMP + DTDP + H+  (cytosol)
   Genes: CLOINNGCF_001406695_19190

5. NAD kinase dTTP
   DTTP + NAD+ ⇌ DTDP + NADP+ + H+  (cytosol)
   Genes: CLOINNGCF_001406695_14690

6. CMP deaminase, EC 3.5.4.12
   CMP + H2O + H+ → Ammonium + UMP  (cytosol)
   Genes: CLOINNGCF_001406695_09250

7. CTP synthase  NH3, EC 6.3.4.2
   ATP + Ammonium + UTP → ADP + CTP + 2 H+ + Phosphate  (cytosol)
   Genes: CLOINNGCF_001406695_10215

8. Cytidine kinase (ATP)
   ATP + Cytidine → ADP + CMP + H+  (cytosol)
   Genes: CLOINNGCF_001406695_19190

9. Cytidine kinase (GTP)
   Cytidine + GTP → CMP + GDP + H+  (cytosol)
   Genes: CLOINNGCF_001406695_19190

10. Cytidylate kinase (dCMP,dGTP)
   Cytidine + DGTP ⇌ CMP + DGDP + H+  (cytosol)
   Genes: CLOINNGCF_001406695_19190

11. DATP cytidine 5'-phosphotransferase
   Cytidine + DATP → CMP + DADP + H+  (cytosol)
   Genes: CLOINNGCF_001406695_19190

12. DATP uridine 5'-phosphotransferase
   DATP + Uridine → DADP + UMP + H+  (cytosol)
   Genes: CLOINNGCF_001406695_19190

13. DCTP cytidine 5'-phosphotransferase
   Cytidine + DCTP → CMP + DCDP + H+  (cytosol)
   Genes: CLOINNGCF_001406695_19190

14. DGTP uridine 5'-phosphotransferase
   DGTP + Uridine → DGDP + UMP + H+  (cytosol)
   Genes: CLOINNGCF_001406695_19190

15. Dihydoorotic acid dehydrogenase NAD
   (S)-Dihydroorotate + NAD+ → H+ + NADH + Orotate  (cytosol)
   Genes: CLOINNGCF_001406695_12325 and CLOINNGCF_001406695_12330

16. Deoxyribokinase
   ATP + Deoxyribose → 2-Deoxy-D-ribose 5-phosphate + ADP + H+  (cytosol)
   Genes: CLOINNGCF_001406695_08550

17. DTTP uridine 5'-phosphotransferase
   DTTP + Uridine → DTDP + UMP + H+  (cytosol)
   Genes: CLOINNGCF_001406695_19190

18. DUTP cytidine 5'-phosphotransferase
   Cytidine + DUTP → CMP + DUDP + H+  (cytosol)
   Genes: CLOINNGCF_001406695_19190

19. Deoxyuridine phosphorylase
   Deoxyuridine + Phosphate ⇌ 2-Deoxy-D-ribose 1-phosphate + Uracil  (cytosol)
   Genes: CLOINNGCF_001406695_10560 or CLOINNGCF_001406695_18055

20. Purine-nucleoside phosphorylase (Deoxyadenosine)
   Deoxyadenosine + Phosphate ⇌ 2-Deoxy-D-ribose 1-phosphate + Adenine  (cytosol)
   Genes: CLOINNGCF_001406695_18055

21. Purine-nucleoside phosphorylase (Deoxyguanosine)
   Deoxyguanosine + Phosphate ⇌ 2-Deoxy-D-ribose 1-phosphate + Guanine  (cytosol)
   Genes: CLOINNGCF_001406695_18055

22. Purine-nucleoside phosphorylase (Deoxyinosine)
   Deoxyinosine + Phosphate ⇌ 2-Deoxy-D-ribose 1-phosphate + Hypoxanthine  (cytosol)
   Genes: CLOINNGCF_001406695_18055

23. Purine-nucleoside phosphorylase (Inosine)
   Inosine + Phosphate ⇌ Hypoxanthine + Alpha-D-Ribose 1-phosphate  (cytosol)
   Genes: CLOINNGCF_001406695_18055

24. Purine-nucleoside phosphorylase (Adenosine)
   Adenosine + Phosphate ⇌ Adenine + Alpha-D-Ribose 1-phosphate  (cytosol)
   Genes: CLOINNGCF_001406695_18055

25. Purine-nucleoside phosphorylase (Xanthosine)
   Phosphate + Xanthosine ⇌ Alpha-D-Ribose 1-phosphate + Xanthine  (cytosol)
   Genes: CLOINNGCF_001406695_18055

26. Pyrimidine-nucleoside phosphorylase (cytosine)
   Cytidine + Phosphate ⇌ Cytosine + Alpha-D-Ribose 1-phosphate  (cytosol)
   Genes: CLOINNGCF_001406695_10560

27. DUTP uridine 5'-phosphotransferase
   DUTP + Uridine → DUDP + UMP + H+  (cytosol)
   Genes: CLOINNGCF_001406695_19190

28. 5-Methylcytosine aminohydrolase, EC 3.5.4.1
   5-Methylcytosine + H2O + H+ → Ammonium + Thymine  (cytosol)
   Genes: CLOINNGCF_001406695_14720

29. Nucleoside triphosphate pyrophosphorylase (ditp)
   DITP(4-) + H2O → DIMP C10H12N4O7P + Diphosphate + H+  (cytosol)
   Genes: CLOINNGCF_001406695_06255

30. Nucleoside triphosphate pyrophosphorylase (xtp)
   H2O + XTP → Diphosphate + Xanthosine 5'-phosphate + H+  (cytosol)
   Genes: CLOINNGCF_001406695_06255

31. Nucleoside triphosphate pyrophosphorylase (dgtp)
   DGTP + H2O → DGMP + Diphosphate + H+  (cytosol)
   Genes: CLOINNGCF_001406695_06255

32. Nucleoside triphosphate pyrophosphorylase (gtp)
   GTP + H2O → GMP + Diphosphate + H+  (cytosol)
   Genes: CLOINNGCF_001406695_06255

33. Nucleoside triphosphate pyrophosphorylase (utp)
   H2O + UTP → Diphosphate + UMP + H+  (cytosol)
   Genes: CLOINNGCF_001406695_06255

34. Nucleoside triphosphate pyrophosphorylase (itp)
   H2O + ITP → IMP + Diphosphate + H+  (cytosol)
   Genes: CLOINNGCF_001406695_06255

35. Purine-nucleoside phosphorylase (Guanosine)
   Guanosine + Phosphate → Guanine + Alpha-D-Ribose 1-phosphate  (cytosol)
   Genes: CLOINNGCF_001406695_18055

36. Pyrimidine-nucleoside phosphorylase (uracil)
   Phosphate + Uridine → Alpha-D-Ribose 1-phosphate + Uracil  (cytosol)
   Genes: CLOINNGCF_001406695_10560

37. UTP cytidine 5'-phosphotransferase
   Cytidine + UTP → CMP + UDP + H+  (cytosol)
   Genes: CLOINNGCF_001406695_19190

38. DCTP uridine 5'-phosphotransferase
   DCTP + Uridine → DCDP + UMP + H+  (cytosol)
   Genes: CLOINNGCF_001406695_19190

39. UTP uridine 5'-phosphotransferase
   Uridine + UTP → UDP + UMP + H+  (cytosol)
   Genes: CLOINNGCF_001406695_19190

40. Uridine kinase (ATP:Uridine)
   ATP + Uridine → ADP + UMP + H+  (cytosol)
   Genes: CLOINNGCF_001406695_19190

41. Uridine kinase (GTP:Uridine)
   GTP + Uridine → GDP + UMP + H+  (cytosol)
   Genes: CLOINNGCF_001406695_19190

42. Uridine kinase (ITP:Uridine)
   ITP + Uridine → IDP + UMP + H+  (cytosol)
   Genes: CLOINNGCF_001406695_19190

43. ITP cytidine 5'-phosphotransferase
   Cytidine + ITP → CMP + IDP + H+  (cytosol)
   Genes: CLOINNGCF_001406695_10125

Genes: CLOINNGCF_001406695_13260, CLOINNGCF_001406695_14475, CLOINNGCF_001406695_19190, CLOINNGCF_001406695_09250, CLOINNGCF_001406695_10215, CLOINNGCF_001406695_12325, CLOINNGCF_001406695_12330, CLOINNGCF_001406695_08550, CLOINNGCF_001406695_10560, CLOINNGCF_001406695_18055, CLOINNGCF_001406695_14720, CLOINNGCF_001406695_14690, CLOINNGCF_001406695_06255, CLOINNGCF_001406695_10125

Subsystem: Nucleotide Metabolism